1496.3074.PATRIC.KEGGprot.bhi (csbl/cdifficile_diet_interactions): genome-scale metabolic model of an organism or community that the file does not name
File 1496.3074.PATRIC.KEGGprot.bhi.sbml in the GitHub repository csbl/cdifficile_diet_interactions.

The model has 1099 reactions, 1209 metabolites and 1186 genes. Metabolites by compartment: cytosol 1162, extracellular 47.
The model file names no subsystems; reactions are grouped by the subsystem or pathway that their identifiers have in BiGG, VMH, KEGG or MetaCyc, so a group may be only a fragment of its pathway.

Subsystems (reactions, genes):
- Reactions with no subsystem: 109, 179
- Purine metabolism: 73, 85
- Pyrimidine metabolism: 58, 54
- Exchange and demand reactions: 48, 0
- Transport: 41, 0
- Porphyrin and chlorophyll metabolism: 39, 46
- Glycolysis / Gluconeogenesis: 28, 56
- Cysteine and methionine metabolism: 27, 42
- Arginine and proline metabolism: 23, 44
- Fatty acid biosynthesis: 22, 15
- Glycine, serine and threonine metabolism: 21, 35
- Alanine, aspartate and glutamate metabolism: 19, 37
- Fructose and mannose metabolism: 17, 67
- Amino sugar and nucleotide sugar metabolism: 17, 26
- Nicotinate and nicotinamide metabolism: 17, 18
- Pentose phosphate pathway: 16, 33
- Starch and sucrose metabolism: 16, 32
- Methane metabolism: 15, 30
- Histidine metabolism: 15, 21
- Phenylalanine, tyrosine and tryptophan biosynthesis: 15, 22
- Ubiquinone and other terpenoid-quinone biosynthesis: 15, 27
- One carbon pool by folate: 15, 9
- Phenylalanine metabolism: 15, 32
- Galactose metabolism: 14, 40
- Glycerophospholipid metabolism: 14, 21
- Valine, leucine and isoleucine biosynthesis: 13, 8
- Pantothenate and CoA biosynthesis: 13, 13
- Folate biosynthesis: 12, 19
- Lysine biosynthesis: 12, 35
- Terpenoid backbone biosynthesis: 12, 14
- Biosynthesis of unsaturated fatty acids: 11, 5
- Vitamin B6 metabolism: 10, 5
- Riboflavin metabolism: 10, 15
- Pyruvate metabolism: 9, 26
- Glyoxylate and dicarboxylate metabolism: 9, 18
- Thiamine metabolism: 9, 16
- Tryptophan metabolism: 9, 11
- Drug metabolism - other enzymes: 8, 14
- Glutathione metabolism: 8, 8
- Pentose and glucuronate interconversions: 8, 16
- Propanoate metabolism: 8, 13
- Selenocompound metabolism: 8, 27
- Fatty Acid Degradation: 8, 16
- Peptidoglycan biosynthesis: 8, 9
- Butanoate metabolism: 7, 16
- Chlorocyclohexane and chlorobenzene degradation: 7, 4
- Toluene degradation: 7, 4
- Glycerolipid metabolism: 7, 13
- Nitrogen metabolism: 7, 17
- Chloroalkane and chloroalkene degradation: 7, 8
- Valine, leucine and isoleucine degradation: 6, 3
- Glucosinolate biosynthesis: 6, 1
- Citrate cycle (TCA cycle): 5, 5
- Ascorbate and aldarate metabolism: 5, 14
- Cyanoamino acid metabolism: 5, 5
- Tyrosine metabolism: 5, 6
- Aminobenzoate degradation: 5, 9
- Monoterpenoid biosynthesis: 4, 1
- Phenylpropanoid biosynthesis: 4, 4
- Sulfur metabolism: 4, 6
- D-Glutamine and D-glutamate metabolism: 4, 5
- Lysine degradation: 4, 4
- Benzoate degradation: 4, 10
- D-Arginine and D-ornithine metabolism: 4, 4
- beta-Alanine metabolism: 4, 4
- Lipopolysaccharide biosynthesis: 4, 4
- Fluorobenzoate degradation: 3, 3
- Limonene and pinene degradation: 3, 4
- Streptomycin biosynthesis: 3, 12
- Lipoic acid metabolism: 3, 4
- Taurine and hypotaurine metabolism: 3, 5
- fatty acid beta-oxidation II (peroxisome): 3, 6
- Sphingolipid metabolism: 3, 3
- Biotin metabolism: 3, 4
- Drug metabolism - cytochrome P450: 3, 1
- Styrene degradation: 3, 6
- D-Alanine metabolism: 3, 5
- Carbon fixation in photosynthetic organisms: 2, 7
- molybdenum cofactor biosynthesis: 2, 8
- Fatty acid elongation: 2, 5
- Butirosin and neomycin biosynthesis: 2, 2
- Arachidonic acid metabolism: 2, 1
- Caprolactam degradation: 2, 4
- Inositol phosphate metabolism: 2, 3
- Naphthalene degradation: 2, 4
- Phosphonate and phosphinate metabolism: 2, 2
- pyoverdine I biosynthesis: 2, 0
- N-Glycan biosynthesis: 1, 2
- trehalose degradation I (low osmolarity): 1, 6
- Biosynthesis of ansamycins: 1, 6
- Tropane, piperidine and pyridine alkaloid biosynthesis: 1, 2
- Carbon fixation pathways in prokaryotes: 1, 1
- glycerol degradation V: 1, 3
- Biosynthesis of vancomycin group antibiotics: 1, 2
- nylon-6 oligomer degradation: 1, 1
- pyruvate fermentation to acetate and lactate I: 1, 5
- lactose degradation II: 1, 1
- cyanate degradation: 1, 2
- S-methyl-5'-thioadenosine degradation III: 1, 5
- Metabolism of xenobiotics by cytochrome P450: 1, 1
- Retinol metabolism: 1, 1
- Carotenoid biosynthesis: 1, 1
- superpathway of (Kdo)2-lipid A biosynthesis: 1, 3
- superpathway of cytosolic glycolysis (plants), pyruvate dehydrogenase and TCA cycle: 1, 2
- Steroid hormone biosynthesis: 1, 1
- acetyl-CoA fermentation to butanoate II: 1, 1
- enterobacterial common antigen biosynthesis: 1, 1
- Biosynthesis of siderophore group nonribosomal peptides: 1, 1
- Xylene degradation: 1, 1
- Synthesis and degradation of ketone bodies: 1, 1
- citrate lyase activation: 1, 1
- Steroid degradation: 1, 1
- Ether lipid metabolism: 1, 1
- Aminoacyl-tRNA biosynthesis: 1, 1
- ATP biosynthesis: 1, 0
- 4-aminophenol degradation: 1, 0
- rubber biosynthesis: 1, 0
- poly(ribitol phosphate) wall teichoic acid biosynthesis I (B. subtilis): 1, 0
- iron reduction and absorption: 1, 0
- oleoresin monoterpene volatiles biosynthesis: 1, 0
- assimilatory sulfate reduction II: 1, 0
- nitrate reduction I (denitrification): 1, 0
- L-lysine biosynthesis I: 1, 0
- L-methionine biosynthesis IV (archaea): 1, 0

Biomass reaction Biomass Reaction: 0.4 Protein biosynthesis + 0.15 RNA transcription + 0.05 DNA replication + 0.05 Lipid + 0.2 Cell Wall polymer + 0.2 Cofactor Pool + 20 H2O + 20 ATP => Biomass + 20 ADP + 20 Phosphate